One subsystem of SRR9220657.asm1 (Gibbons-Lab/2021_microbiome_course_data), a genome-scale metabolic model of an organism or community that the file does not name: 15 reactions and 19 genes.
The model file names no subsystems; reactions are grouped by the subsystem or pathway that their identifiers have in BiGG, VMH, KEGG or MetaCyc, so a group may be only a fragment of its pathway.

1. Murein polymerizing transglycosylase
   2 Undecaprenyl-diphospho-N-acetylmuramoyl-(N-acetylglucosamine)-L-ala-D-glu-meso-2,6-diaminopimeloyl-D-ala-D-ala [cytosol] -> 2 H+ [cytosol] + Two linked disacharide pentapeptide murein units (uncrosslinked, middle of chain) [periplasm] + 2 Undecaprenyl diphosphate [cytosol]
   Genes: k141_0_71 or k141_117_249 or k141_117_312 or k141_43_161 or (k141_0_71 and k141_127_17) or (k141_117_312 and k141_127_17) or (k141_127_17 and k141_43_161) or (k141_0_71 and k141_117_254 and k141_127_17) or (k141_100_191 and k141_117_254 and k141_127_17) or (k141_117_254 and k141_117_312 and k141_127_17) or (k141_117_254 and k141_127_17 and k141_43_161)

2. Murein crosslinking transpeptidase 1A:(A2pm->D-ala) (periplasm)
   Two linked disacharide pentapeptide murein units (uncrosslinked, middle of chain) -> D-Alanine + Two disacharide linked murein units, pentapeptide crosslinked tetrapeptide (A2pm->D-ala) (middle of chain)  (periplasm)
   Genes: k141_117_249 or k141_117_312 or k141_42_99 or k141_43_161 or (k141_117_249 and k141_117_312 and k141_42_99) or (k141_117_249 and k141_42_99 and k141_43_161)

3. Murein D,D-carboxypeptidase (murein5px4p) (periplasm), EC 3.4.16.4
   H2O + Two disacharide linked murein units, pentapeptide crosslinked tetrapeptide (A2pm->D-ala) (middle of chain) -> D-Alanine + Two disacharide linked murein units, tetrapeptide corsslinked tetrapeptide (A2pm->D-ala) (middle of chain)  (periplasm)
   Genes: k141_100_165 or k141_10_70 or k141_189_40 or k141_42_102 or k141_56_119 or k141_74_9

4. Murein L,D-carboxypeptidase (murein5px4p) (periplasm), EC 3.4.17.13
   H2O + Two disacharide linked murein units, pentapeptide crosslinked tetrapeptide (A2pm->D-ala) (middle of chain) -> D-Alanyl-D-alanine + Two disacharide linked murein units, tripeptide crosslinked tetrapeptide (A2pm->D-ala) (middle of chain)  (periplasm)
   Genes: k141_183_382 or k141_183_67 or k141_189_127 or k141_189_15 or k141_75_18

5. Murein crosslinking transpeptidase 1B:(A2pm->A2pm) (periplasm)
   Two linked disacharide pentapeptide murein units (uncrosslinked, middle of chain) -> D-Alanyl-D-alanine + Two disacharide linked murein units, pentapeptide corsslinked tripeptide (A2pm->A2pm) (middle of chain)  (periplasm)
   Genes: k141_117_312 or k141_183_67 or k141_189_127 or k141_42_99 or k141_43_161

6. Murein L,D-carboxypeptidase (murein5px3p) (periplasm), EC 3.4.17.13
   H2O + Two disacharide linked murein units, pentapeptide corsslinked tripeptide (A2pm->A2pm) (middle of chain) -> D-Alanyl-D-alanine + Two disacharide linked murein units, tripeptide crosslinked tripeptide (A2pm->A2pm) (middle of chain)  (periplasm)
   Genes: k141_183_382 or k141_183_67 or k141_189_127 or k141_189_15 or k141_75_18

7. Murein D,D-carboxypeptidase (murein5p5p) (periplasm), EC 3.4.16.4
   H2O + Two linked disacharide pentapeptide murein units (uncrosslinked, middle of chain) -> D-Alanine + Two linked disacharide pentapeptide and tetrapeptide murein units (uncrosslinked, middle of chain)  (periplasm)
   Genes: k141_100_165 or k141_10_70 or k141_189_40 or k141_42_102 or k141_56_119 or k141_74_9

8. Murein D,D-carboxypeptidase (murein5p4p) (periplasm), EC 3.4.16.4
   H2O + Two linked disacharide pentapeptide and tetrapeptide murein units (uncrosslinked, middle of chain) -> D-Alanine + Two linked disacharide tetrapeptide murein units (uncrosslinked, middle of chain)  (periplasm)
   Genes: k141_100_165 or k141_10_70 or k141_189_40 or k141_42_102 or k141_56_119 or k141_74_9

9. Murein L,D-carboxypeptidase (murein4p4p) (periplasm), EC 3.4.17.13
   H2O + Two linked disacharide tetrapeptide murein units (uncrosslinked, middle of chain) -> D-Alanine + Two linked disacharide tetrapeptide and tripeptide murein units (uncrosslinked, middle of chain)  (periplasm)
   Genes: k141_183_382 or k141_183_67 or k141_189_127 or k141_189_15 or k141_75_18

10. Murein L,D-carboxypeptidase (murein4p3p) (periplasm), EC 3.4.17.13
   H2O + Two linked disacharide tetrapeptide and tripeptide murein units (uncrosslinked, middle of chain) -> D-Alanine + Two linked disacharide tripeptide murein units (uncrosslinked, middle of chain)  (periplasm)
   Genes: k141_183_382 or k141_183_67 or k141_189_127 or k141_189_15 or k141_75_18

11. Murein L,D-carboxypeptidase (murein5p5p) (periplasm), EC 3.4.17.13
   H2O + Two linked disacharide pentapeptide murein units (uncrosslinked, middle of chain) -> D-Alanyl-D-alanine + Two linked disacharide pentapeptide and tripeptide murein units (uncrosslinked, middle of chain)  (periplasm)
   Genes: k141_183_382 or k141_183_67 or k141_189_127 or k141_189_15 or k141_75_18

12. Murein D,D-carboxypeptidase (murein5p3p) (periplasm), EC 3.4.16.4
   H2O + Two linked disacharide pentapeptide and tripeptide murein units (uncrosslinked, middle of chain) -> D-Alanine + Two linked disacharide tetrapeptide and tripeptide murein units (uncrosslinked, middle of chain)  (periplasm)
   Genes: k141_100_165 or k141_10_70 or k141_189_40 or k141_42_102 or k141_56_119 or k141_74_9

13. Murein polymerizing transglycosylase 2 (three linked units)
   Two linked disacharide pentapeptide murein units (uncrosslinked, middle of chain) [periplasm] + Undecaprenyl-diphospho-N-acetylmuramoyl-(N-acetylglucosamine)-L-ala-D-glu-meso-2,6-diaminopimeloyl-D-ala-D-ala [cytosol] -> H+ [cytosol] + Three linked disacharide pentapeptide murein units (uncrosslinked, middle of chain) [periplasm] + Undecaprenyl diphosphate [cytosol]
   Genes: k141_0_71 or k141_117_312 or k141_43_161 or (k141_0_71 and k141_127_17) or (k141_117_312 and k141_127_17) or (k141_127_17 and k141_43_161) or (k141_0_71 and k141_117_254 and k141_127_17) or (k141_100_191 and k141_117_254 and k141_127_17) or (k141_117_254 and k141_117_312 and k141_127_17) or (k141_117_254 and k141_127_17 and k141_43_161)

14. Murein crosslinking transpeptidase 1A:(A2pm->D-ala) (periplasm)
   Three linked disacharide pentapeptide murein units (uncrosslinked, middle of chain) -> 2 D-Alanine + Three disacharide linked murein units (pentapeptide crosslinked tetrapeptide (A2pm->D-ala) tetrapeptide corsslinked tetrapeptide (A2pm->D-ala)) (middle of chain)  (periplasm)
   Genes: k141_117_249 or k141_117_312 or k141_42_99 or k141_43_161 or (k141_117_249 and k141_117_312 and k141_42_99) or (k141_117_249 and k141_42_99 and k141_43_161)

15. Murein D,D-carboxypeptidase (murein5px4px4p) (periplasm), EC 3.4.16.4
   H2O + Three disacharide linked murein units (pentapeptide crosslinked tetrapeptide (A2pm->D-ala) tetrapeptide corsslinked tetrapeptide (A2pm->D-ala)) (middle of chain) -> D-Alanine + Three disacharide linked murein units (tetrapeptide crosslinked tetrapeptide (A2pm->D-ala) & tetrapeptide corsslinked tetrapeptide (A2pm->D-ala)) (middle of chain)  (periplasm)
   Genes: k141_100_165 or k141_10_70 or k141_189_40 or k141_42_102 or k141_56_119 or k141_74_9

Genes: k141_117_249, k141_117_312, k141_42_99, k141_43_161, k141_183_67, k141_189_127, k141_100_165, k141_10_70, k141_189_40, k141_42_102, k141_56_119, k141_74_9, k141_183_382, k141_189_15, k141_75_18, k141_0_71, k141_127_17, k141_117_254, k141_100_191

Subsystem: Murein Biosynthesis